Model Exported from COBRA Toolbox (emilpaulitz/PCM): MetaCyc:S-methyl-5-thio-alpha-D-ribose 1-phosphate degradation I
Organism: an organism or community that the file does not name
4 reactions and 1 gene.

1. S-methyl-5-thio-D-ribulose-1-phosphate hydro-lyase
   S-Methyl-5-thio-D-ribulose 1-phosphate => H2O, water + 2,3-Diketo-5-methylthiopentyl-1-phosphate  (chloroplast)
   Note: Evidence and GPR from Uniprot or BRENDA

2. 2-oxoglutaramate amidohydrolase
   H2O, water + 2-Oxoglutaramate => alpha-Ketoglutarate, 2-Oxoglutarate + H+, proton + Ammonia  (chloroplast)
   Genes: ATTsu_0_5G20280
   Note: Imported from aragem model, gpr from Uniprot

3. 2-hydroxy-5-(methylthio)-3-oxopent-1-enyl phosphate phosphohydrolase
   H2O, water + 2-Hydroxy-3-keto-5-methylthiopentenyl-1-phosphate => Orthophosphate + 2 H+, proton + 1,2-Dihydroxy-5-(methylthio)pent-1-en-3-one  (chloroplast)
   Note: Evidence and GPR from Uniprot or BRENDA

4. 2,3-diketo-5-methylthiopentyl-1-phosphate keto---enol-isomerase
   2,3-Diketo-5-methylthiopentyl-1-phosphate => 2-Hydroxy-3-keto-5-methylthiopentenyl-1-phosphate  (chloroplast)
   Note: Evidence and GPR from Uniprot or BRENDA